# Metabolic pathways - Pristimantibacillus lignocellulolyticus (part 2 of 7)
KEGG pathway plig01100
Organism: Pristimantibacillus lignocellulolyticus (Prokaryotes > Bacteria > Bacilli > Pristimantibacillus)
Genes are placed on KEGG's reference pathway by orthology. The organism may not use every step.

[Methionine salvage pathway (module M00034, complete in this genome)]
Step 10: 1,2-Dihydroxy-5-(methylthio)pent-1-en-3-one <=> 4-Methylthio-2-oxobutanoic acid. 1,2-Dihydroxy-5-(methylthio)pent-1-en-3-one + Oxygen <=> 4-Methylthio-2-oxobutanoic acid + Formate (R07364, EC 1.13.11.54). Catalysed by 1,2-dihydroxy-3-keto-5-methylthiopentene dioxygenase: NAG76_19260.
Step 11: 4-Methylthio-2-oxobutanoic acid => L-Methionine. L-Glutamine + 4-Methylthio-2-oxobutanoic acid <=> 2-Oxoglutaramate + L-Methionine (R12507, EC 2.6.1.117). Catalysed by L-glutamine---4-(methylsulfanyl)-2-oxobutanoate aminotransferase: NAG76_19765.

[Histidine biosynthesis, PRPP => histidine (module M00026, complete in this genome)]
Step 1: 5-Phospho-alpha-D-ribose 1-diphosphate <=> 1-(5-Phospho-D-ribosyl)-ATP. 1-(5-Phospho-D-ribosyl)-ATP + Diphosphate <=> ATP + 5-Phospho-alpha-D-ribose 1-diphosphate (R01071, EC 2.4.2.17). Catalysed by ATP phosphoribosyltransferase: hisG (NAG76_04470); ATP phosphoribosyltransferase regulatory subunit: NAG76_04475.
Step 2: 1-(5-Phospho-D-ribosyl)-ATP <=> Phosphoribosyl-AMP. 1-(5-Phospho-D-ribosyl)-ATP + H2O <=> Phosphoribosyl-AMP + Diphosphate (R04035, EC 3.6.1.31). Catalysed by phosphoribosyl-AMP cyclohydrolase / phosphoribosyl-ATP pyrophosphohydrolase: hisIE (NAG76_04445).
Step 3: Phosphoribosyl-AMP <=> 5-(5-Phospho-D-ribosylaminoformimino)-1-(5-phosphoribosyl)-imidazole-4-carboxamide. Phosphoribosyl-AMP + H2O <=> 5-(5-Phospho-D-ribosylaminoformimino)-1-(5-phosphoribosyl)-imidazole-4-carboxamide (R04037, EC 3.5.4.19). Catalysed by phosphoribosyl-AMP cyclohydrolase / phosphoribosyl-ATP pyrophosphohydrolase: hisIE.
Step 4: 5-(5-Phospho-D-ribosylaminoformimino)-1-(5-phosphoribosyl)-imidazole-4-carboxamide <=> N-(5'-Phospho-D-1'-ribulosylformimino)-5-amino-1-(5''-phospho-D-ribosyl)-4-imidazolecarboxamide (R04640, EC 5.3.1.16). Catalysed by phosphoribosylformimino-5-aminoimidazole carboxamide ribotide isomerase: hisA (NAG76_17205).
Step 5: N-(5'-Phospho-D-1'-ribulosylformimino)-5-amino-1-(5''-phospho-D-ribosyl)-4-imidazolecarboxamide <=> D-erythro-1-(Imidazol-4-yl)glycerol 3-phosphate. N-(5'-Phospho-D-1'-ribulosylformimino)-5-amino-1-(5''-phospho-D-ribosyl)-4-imidazolecarboxamide + L-Glutamine <=> D-erythro-1-(Imidazol-4-yl)glycerol 3-phosphate + 1-(5'-Phosphoribosyl)-5-amino-4-imidazolecarboxamide + L-Glutamate (R04558, EC 4.3.2.10). Catalysed by imidazole glycerol-phosphate synthase subunit HisF: hisF (NAG76_04450); imidazole glycerol-phosphate synthase subunit HisH: hisH (NAG76_04455).
Step 6: D-erythro-1-(Imidazol-4-yl)glycerol 3-phosphate <=> 3-(Imidazol-4-yl)-2-oxopropyl phosphate. D-erythro-1-(Imidazol-4-yl)glycerol 3-phosphate <=> 3-(Imidazol-4-yl)-2-oxopropyl phosphate + H2O (R03457, EC 4.2.1.19). Catalysed by imidazoleglycerol-phosphate dehydratase: hisB (NAG76_04460).
Step 7: 3-(Imidazol-4-yl)-2-oxopropyl phosphate <=> L-Histidinol phosphate. L-Histidinol phosphate + 2-Oxoglutarate <=> 3-(Imidazol-4-yl)-2-oxopropyl phosphate + L-Glutamate (R03243, EC 2.6.1.9). Catalysed by histidinol-phosphate aminotransferase: hisC (NAG76_07320), hisC (NAG76_20175).
Step 8: L-Histidinol phosphate <=> L-Histidinol. L-Histidinol phosphate + H2O <=> L-Histidinol + Orthophosphate (R03013, EC 3.1.3.15). Catalysed by histidinol-phosphatase (PHP family): NAG76_00385, hisJ (NAG76_02965).
Step 9: L-Histidinol <=> L-Histidinal. L-Histidinol + NAD+ <=> L-Histidinal + NADH + H+ (R03012, EC 1.1.1.23). Catalysed by histidinol dehydrogenase: hisD (NAG76_04465).
Step 10: L-Histidinal <=> L-Histidine. L-Histidinal + H2O + NAD+ <=> L-Histidine + NADH + H+ (R01163, EC 1.1.1.23). Catalysed by histidinol dehydrogenase: hisD.

[Glycolysis (Embden-Meyerhof pathway), glucose => pyruvate (module M00001, complete in this genome)]
Step 1: alpha-D-Glucose <=> alpha-D-Glucose 6-phosphate. ATP + alpha-D-Glucose <=> ADP + alpha-D-Glucose 6-phosphate (R01786, EC 2.7.1.2). Catalysed by glucokinase: NAG76_04430, NAG76_11195, NAG76_11245.
Step 2: alpha-D-Glucose 6-phosphate <=> D-Fructose 6-phosphate. Reaction R13199 (NAG76_12930), as in step 9 of module M00004.
Step 3: D-Fructose 6-phosphate <=> D-Fructose 1,6-bisphosphate. ATP + D-Fructose 6-phosphate <=> ADP + D-Fructose 1,6-bisphosphate (R00756, EC 2.7.1.11). Catalysed by 6-phosphofructokinase 1: pfkA (NAG76_21695).
Step 4: D-Fructose 1,6-bisphosphate <=> Glycerone phosphate + D-Glyceraldehyde 3-phosphate (R01068, EC 4.1.2.13). Catalysed by fructose-bisphosphate aldolase, class II: NAG76_05085.
Step 5: Glycerone phosphate <=> D-Glyceraldehyde 3-phosphate. D-Glyceraldehyde 3-phosphate <=> Glycerone phosphate (R01015, EC 5.3.1.1). Catalysed by triosephosphate isomerase (TIM): tpiA (NAG76_04370).
Step 6: D-Glyceraldehyde 3-phosphate <=> 3-Phospho-D-glyceroyl phosphate. D-Glyceraldehyde 3-phosphate + Orthophosphate + NAD+ <=> 3-Phospho-D-glyceroyl phosphate + NADH + H+ (R01061, EC 1.2.1.12). Catalysed by glyceraldehyde 3-phosphate dehydrogenase (phosphorylating): gap (NAG76_04380).
Step 7: 3-Phospho-D-glyceroyl phosphate <=> 3-Phospho-D-glycerate. ATP + 3-Phospho-D-glycerate <=> ADP + 3-Phospho-D-glyceroyl phosphate (R01512, EC 2.7.2.3). Catalysed by phosphoglycerate kinase: NAG76_04375.
Step 8: 3-Phospho-D-glycerate <=> 2-Phospho-D-glycerate. 2-Phospho-D-glycerate <=> 3-Phospho-D-glycerate (R01518, EC 5.4.2.11, 5.4.2.12). Catalysed by 2,3-bisphosphoglycerate-dependent phosphoglycerate mutase: NAG76_09385, NAG76_18605; 2,3-bisphosphoglycerate-independent phosphoglycerate mutase: gpmI (NAG76_04365).
Step 9: 2-Phospho-D-glycerate <=> Phosphoenolpyruvate. 2-Phospho-D-glycerate <=> Phosphoenolpyruvate + H2O (R00658, EC 4.2.1.11). Catalysed by enolase 1/2/3: eno (NAG76_04360).
Step 10: Phosphoenolpyruvate <=> Pyruvate. ATP + Pyruvate <=> ADP + Phosphoenolpyruvate (R00200, EC 2.7.1.40). Catalysed by pyruvate kinase: pyk (NAG76_13385), pyk (NAG76_18840).

[Methionine biosynthesis, aspartate => homoserine => methionine (module M00017, complete in this genome)]
Step 1: L-Aspartate <=> 4-Phospho-L-aspartate. ATP + L-Aspartate <=> ADP + 4-Phospho-L-aspartate (R00480, EC 2.7.2.4). Catalysed by aspartate kinase: dapG (NAG76_16730), NAG76_21000.
Step 2: 4-Phospho-L-aspartate <=> L-Aspartate 4-semialdehyde. L-Aspartate 4-semialdehyde + Orthophosphate + NADP+ <=> 4-Phospho-L-aspartate + NADPH + H+ (R02291, EC 1.2.1.11). Catalysed by aspartate-semialdehyde dehydrogenase: NAG76_16725.
Step 3: L-Aspartate 4-semialdehyde <=> L-Homoserine. L-Homoserine + NAD+ <=> L-Aspartate 4-semialdehyde + NADH + H+ (R01773, EC 1.1.1.3). Catalysed by homoserine dehydrogenase: NAG76_13780. Alternatively: L-Homoserine + NADP+ <=> L-Aspartate 4-semialdehyde + NADPH + H+ (R01775, EC 1.1.1.3). Catalysed by homoserine dehydrogenase: NAG76_13780.
Step 4: L-Homoserine <=> O-Succinyl-L-homoserine. Succinyl-CoA + L-Homoserine <=> CoA + O-Succinyl-L-homoserine (R01777, EC 2.3.1.46). Catalysed by homoserine O-succinyltransferase/O-acetyltransferase: metA (NAG76_00370).
Step 5: O-Succinyl-L-homoserine <=> L-Cystathionine. O-Succinyl-L-homoserine + L-Cysteine <=> L-Cystathionine + Succinate (R03260, EC 2.5.1.48). Catalysed by cystathionine gamma-synthase: NAG76_00365.
Step 6: From the product of step 3: L-Homoserine <=> O-Phospho-L-homoserine. ATP + L-Homoserine <=> ADP + O-Phospho-L-homoserine (R01771, EC 2.7.1.39). Catalysed by homoserine kinase: thrB (NAG76_13785); homoserine kinase type II: NAG76_18970.
Step 7: O-Phospho-L-homoserine <=> L-Cystathionine. Reaction R13363. No gene is listed for this step.
Step 8: L-Cystathionine <=> L-Homocysteine. L-Cystathionine + H2O <=> L-Homocysteine + Ammonia + Pyruvate (R01286, EC 4.4.1.13). Catalysed by cysteine-S-conjugate beta-lyase: NAG76_12085, NAG76_23070.
Step 9: L-Homocysteine <=> L-Methionine. 5-Methyltetrahydrofolate + L-Homocysteine <=> Tetrahydrofolate + L-Methionine (R00946, EC 2.1.1.13). Catalysed by 5-methyltetrahydrofolate--homocysteine methyltransferase: metH (NAG76_19255); methionine synthase / methylenetetrahydrofolate reductase (NADH): NAG76_15715. Alternatively: 5-Methyltetrahydropteroyltri-L-glutamate + L-Homocysteine <=> Tetrahydropteroyltri-L-glutamate + L-Methionine (R04405, EC 2.1.1.14). Catalysed by 5-methyltetrahydropteroyltriglutamate--homocysteine methyltransferase: metE (NAG76_12700).

[Riboflavin biosynthesis, plants and bacteria, GTP => riboflavin/FMN/FAD (module M00125, complete in this genome)]
Step 1: GTP <=> 2,5-Diamino-6-(5-phospho-D-ribosylamino)pyrimidin-4(3H)-one. GTP + 4 H2O <=> Formate + 2,5-Diamino-6-(5-phospho-D-ribosylamino)pyrimidin-4(3H)-one + 2 Orthophosphate (R00425, EC 3.5.4.25). Catalysed by GTP cyclohydrolase II: NAG76_12015; 3,4-dihydroxy 2-butanone 4-phosphate synthase / GTP cyclohydrolase II: NAG76_20465.
Step 2: 2,5-Diamino-6-(5-phospho-D-ribosylamino)pyrimidin-4(3H)-one <=> 5-Amino-6-(5'-phosphoribosylamino)uracil. 2,5-Diamino-6-(5-phospho-D-ribosylamino)pyrimidin-4(3H)-one + H2O <=> 5-Amino-6-(5'-phosphoribosylamino)uracil + Ammonia (R03459, EC 3.5.4.26). Catalysed by diaminohydroxyphosphoribosylaminopyrimidine deaminase / 5-amino-6-(5-phosphoribosylamino)uracil reductase: ribD (NAG76_12020).
Step 3: 5-Amino-6-(5'-phosphoribosylamino)uracil <=> 5-Amino-6-(5'-phospho-D-ribitylamino)uracil. 5-Amino-6-(5'-phospho-D-ribitylamino)uracil + NADP+ <=> 5-Amino-6-(5'-phosphoribosylamino)uracil + NADPH + H+ (R03458, EC 1.1.1.193). Catalysed by diaminohydroxyphosphoribosylaminopyrimidine deaminase / 5-amino-6-(5-phosphoribosylamino)uracil reductase: ribD.
Step 4: 5-Amino-6-(5'-phospho-D-ribitylamino)uracil <=> 5-Amino-6-(1-D-ribitylamino)uracil. 5-Amino-6-(5'-phospho-D-ribitylamino)uracil + H2O <=> 5-Amino-6-(1-D-ribitylamino)uracil + Orthophosphate (R07280, EC 3.1.3.104). Catalysed by 5-amino-6-(5-phospho-D-ribitylamino)uracil phosphatase: NAG76_16950; 5-amino-6-(5-phospho-D-ribitylamino)uracil phosphatase: NAG76_00780.
Step 5: New starting compound: D-Ribulose 5-phosphate <=> L-3,4-Dihydroxybutan-2-one 4-phosphate. D-Ribulose 5-phosphate <=> L-3,4-Dihydroxybutan-2-one 4-phosphate + Formate (R07281, EC 4.1.99.12). Catalysed by 3,4-dihydroxy 2-butanone 4-phosphate synthase / GTP cyclohydrolase II: NAG76_20465.
Step 6: 5-Amino-6-(1-D-ribitylamino)uracil + L-3,4-Dihydroxybutan-2-one 4-phosphate <=> 6,7-Dimethyl-8-(D-ribityl)lumazine. 5-Amino-6-(1-D-ribitylamino)uracil + L-3,4-Dihydroxybutan-2-one 4-phosphate <=> 6,7-Dimethyl-8-(D-ribityl)lumazine + 2 H2O + Orthophosphate (R04457, EC 2.5.1.78). Catalysed by 6,7-dimethyl-8-ribityllumazine synthase: ribE (NAG76_20460).
Step 7: 6,7-Dimethyl-8-(D-ribityl)lumazine <=> Riboflavin. 2 6,7-Dimethyl-8-(D-ribityl)lumazine <=> Riboflavin + 5-Amino-6-(1-D-ribitylamino)uracil (R00066, EC 2.5.1.9). Catalysed by riboflavin synthase: ribE (NAG76_20470).
Step 8: Riboflavin <=> FMN. ATP + Riboflavin <=> ADP + FMN (R00549, EC 2.7.1.26). Catalysed by riboflavin kinase / FMN adenylyltransferase: NAG76_16680.
Step 9: FMN <=> FAD. ATP + FMN <=> Diphosphate + FAD (R00161, EC 2.7.7.2). Catalysed by riboflavin kinase / FMN adenylyltransferase: NAG76_16680.

[Menaquinone biosynthesis, chorismate (+ polyprenyl-PP) => menaquinol (module M00116, complete in this genome)]
Step 1: Chorismate <=> Isochorismate (R01717, EC 5.4.4.2). Catalysed by menaquinone-specific isochorismate synthase: NAG76_06635.
Step 2: Isochorismate <=> 2-Succinyl-5-enolpyruvyl-6-hydroxy-3-cyclohexene-1-carboxylate. Isochorismate + 2-Oxoglutarate <=> 2-Succinyl-5-enolpyruvyl-6-hydroxy-3-cyclohexene-1-carboxylate + CO2 (R08165, EC 2.2.1.9). Catalysed by 2-succinyl-5-enolpyruvyl-6-hydroxy-3-cyclohexene-1-carboxylate synthase: menD (NAG76_06630).
Step 3: 2-Succinyl-5-enolpyruvyl-6-hydroxy-3-cyclohexene-1-carboxylate <=> (1R,6R)-6-Hydroxy-2-succinylcyclohexa-2,4-diene-1-carboxylate. 2-Succinyl-5-enolpyruvyl-6-hydroxy-3-cyclohexene-1-carboxylate <=> (1R,6R)-6-Hydroxy-2-succinylcyclohexa-2,4-diene-1-carboxylate + Pyruvate (R08166, EC 4.2.99.20). Catalysed by 2-succinyl-6-hydroxy-2,4-cyclohexadiene-1-carboxylate synthase: menH (NAG76_06625).
Step 4: (1R,6R)-6-Hydroxy-2-succinylcyclohexa-2,4-diene-1-carboxylate <=> 2-Succinylbenzoate. 2-Succinylbenzoate + H2O <=> (1R,6R)-6-Hydroxy-2-succinylcyclohexa-2,4-diene-1-carboxylate (R04031, EC 4.2.1.113). Catalysed by o-succinylbenzoate synthase: menC (NAG76_06610).
Step 5: 2-Succinylbenzoate <=> 2-Succinylbenzoyl-CoA. ATP + 2-Succinylbenzoate + CoA <=> AMP + Diphosphate + 2-Succinylbenzoyl-CoA (R04030, EC 6.2.1.26). Catalysed by o-succinylbenzoate---CoA ligase: NAG76_06615.
Step 6: 2-Succinylbenzoyl-CoA <=> 1,4-Dihydroxy-2-naphthoyl-CoA. 2-Succinylbenzoyl-CoA <=> 1,4-Dihydroxy-2-naphthoyl-CoA + H2O (R07263, EC 4.1.3.36). Catalysed by naphthoate synthase: menB (NAG76_06620).
Step 7: 1,4-Dihydroxy-2-naphthoyl-CoA <=> 1,4-Dihydroxy-2-naphthoate. 1,4-Dihydroxy-2-naphthoyl-CoA + H2O <=> 1,4-Dihydroxy-2-naphthoate + CoA (R07262, EC 3.1.2.28). Catalysed by 1,4-dihydroxy-2-naphthoyl-CoA hydrolase: NAG76_06645.
Step 8: 1,4-Dihydroxy-2-naphthoate + all-trans-Polyprenyl diphosphate <=> Demethylmenaquinol. all-trans-Polyprenyl diphosphate + 1,4-Dihydroxy-2-naphthoate <=> Demethylmenaquinol + Diphosphate + CO2 (R10757, EC 2.5.1.74). Catalysed by 1,4-dihydroxy-2-naphthoate polyprenyltransferase: NAG76_06640.
Step 9: Demethylmenaquinol <=> Menaquinol. Demethylmenaquinol + S-Adenosyl-L-methionine <=> Menaquinol + S-Adenosyl-L-homocysteine (R09736, EC 2.1.1.163). Catalysed by demethylmenaquinone methyltransferase / 2-methoxy-6-polyprenyl-1,4-benzoquinol methylase: NAG76_20245.

[C5 isoprenoid biosynthesis, non-mevalonate pathway (module M00096, complete in this genome)]
Step 1: D-Glyceraldehyde 3-phosphate + Pyruvate <=> 1-Deoxy-D-xylulose 5-phosphate. Pyruvate + D-Glyceraldehyde 3-phosphate <=> 1-Deoxy-D-xylulose 5-phosphate + CO2 (R05636, EC 2.2.1.7). Catalysed by 1-deoxy-D-xylulose-5-phosphate synthase: dxs (NAG76_20900).
Step 2: 1-Deoxy-D-xylulose 5-phosphate <=> 2-C-Methyl-D-erythritol 4-phosphate. 2-C-Methyl-D-erythritol 4-phosphate + NADP+ <=> 1-Deoxy-D-xylulose 5-phosphate + NADPH + H+ (R05688, EC 1.1.1.267). Catalysed by 1-deoxy-D-xylulose-5-phosphate reductoisomerase: NAG76_16620.
Step 3: 2-C-Methyl-D-erythritol 4-phosphate <=> 4-(Cytidine 5'-diphospho)-2-C-methyl-D-erythritol. 2-C-Methyl-D-erythritol 4-phosphate + CTP <=> 4-(Cytidine 5'-diphospho)-2-C-methyl-D-erythritol + Diphosphate (R05633, EC 2.7.7.60). Catalysed by 2-C-methyl-D-erythritol 4-phosphate cytidylyltransferase: ispD (NAG76_08020).
Step 4: 4-(Cytidine 5'-diphospho)-2-C-methyl-D-erythritol <=> 2-Phospho-4-(cytidine 5'-diphospho)-2-C-methyl-D-erythritol. 4-(Cytidine 5'-diphospho)-2-C-methyl-D-erythritol + ATP <=> 2-Phospho-4-(cytidine 5'-diphospho)-2-C-methyl-D-erythritol + ADP (R05634, EC 2.7.1.148). Catalysed by 4-diphosphocytidyl-2-C-methyl-D-erythritol kinase: ispE (NAG76_07010).
Step 5: 2-Phospho-4-(cytidine 5'-diphospho)-2-C-methyl-D-erythritol <=> 2-C-Methyl-D-erythritol 2,4-cyclodiphosphate. 2-Phospho-4-(cytidine 5'-diphospho)-2-C-methyl-D-erythritol <=> 2-C-Methyl-D-erythritol 2,4-cyclodiphosphate + CMP (R05637, EC 4.6.1.12). Catalysed by 2-C-methyl-D-erythritol 2,4-cyclodiphosphate synthase: ispF (NAG76_08025).
Step 6: 2-C-Methyl-D-erythritol 2,4-cyclodiphosphate <=> 1-Hydroxy-2-methyl-2-butenyl 4-diphosphate. 2-C-Methyl-D-erythritol 2,4-cyclodiphosphate + 2 Reduced ferredoxin <=> 1-Hydroxy-2-methyl-2-butenyl 4-diphosphate + H2O + 2 Oxidized ferredoxin (R08689, EC 1.17.7.1). Catalysed by (E)-4-hydroxy-3-methylbut-2-enyl-diphosphate synthase: ispG (NAG76_13585). Alternatively: 1-Hydroxy-2-methyl-2-butenyl 4-diphosphate + H2O + Oxidized flavodoxin <=> 2-C-Methyl-D-erythritol 2,4-cyclodiphosphate + Reduced flavodoxin (R10859, EC 1.17.7.3). Catalysed by (E)-4-hydroxy-3-methylbut-2-enyl-diphosphate synthase: ispG.
Step 7: 1-Hydroxy-2-methyl-2-butenyl 4-diphosphate <=> Isopentenyl diphosphate. 1-Hydroxy-2-methyl-2-butenyl 4-diphosphate + 2 Reduced ferredoxin + 2 H+ <=> Isopentenyl diphosphate + 2 Oxidized ferredoxin + H2O (R05884, EC 1.17.7.4). Catalysed by 4-hydroxy-3-methylbut-2-en-1-yl diphosphate reductase: NAG76_00230.
Step 8: Isopentenyl diphosphate <=> Dimethylallyl diphosphate (R01123, EC 5.3.3.2). Catalysed by isopentenyl-diphosphate Delta-isomerase: fni (NAG76_13445).

[Heme biosynthesis, bacteria, glutamyl-tRNA => coproporphyrin III => heme (module M00926, complete in this genome)]
Step 1: L-Glutamyl-tRNA(Glu) <=> (S)-4-Amino-5-oxopentanoate. L-Glutamyl-tRNA(Glu) + NADPH + H+ <=> (S)-4-Amino-5-oxopentanoate + tRNA(Glu) + NADP+ (R04109, EC 1.2.1.70). Catalysed by glutamyl-tRNA reductase: hemA (NAG76_13620).
Step 2: (S)-4-Amino-5-oxopentanoate <=> 5-Aminolevulinate. 5-Aminolevulinate <=> (S)-4-Amino-5-oxopentanoate (R02272, EC 5.4.3.8). Catalysed by glutamate-1-semialdehyde 2,1-aminomutase: NAG76_02515, hemL (NAG76_13650).
Step 3: 5-Aminolevulinate <=> Porphobilinogen. 2 5-Aminolevulinate <=> Porphobilinogen + 2 H2O (R00036, EC 4.2.1.24). Catalysed by porphobilinogen synthase: hemB (NAG76_13645).
Step 4: Porphobilinogen <=> Hydroxymethylbilane. 4 Porphobilinogen + H2O <=> Hydroxymethylbilane + 4 Ammonia (R00084, EC 2.5.1.61). Catalysed by hydroxymethylbilane synthase: hemC (NAG76_13635).
Step 5: Hydroxymethylbilane <=> Uroporphyrinogen III. Hydroxymethylbilane <=> Uroporphyrinogen III + H2O (R03165, EC 4.2.1.75). Catalysed by uroporphyrinogen III methyltransferase / synthase: cobA (NAG76_13640).
Step 6: Uroporphyrinogen III <=> Coproporphyrinogen III. Uroporphyrinogen III <=> Coproporphyrinogen III + 4 CO2 (R03197, EC 4.1.1.37). Catalysed by uroporphyrinogen decarboxylase: hemE (NAG76_21775).
Step 7: Coproporphyrinogen III <=> Coproporphyrin III. Coproporphyrinogen III + 3 Oxygen <=> Coproporphyrin III + 3 Hydrogen peroxide (R04178, EC 1.3.3.15). Catalysed by protoporphyrinogen/coproporphyrinogen III oxidase: hemG (NAG76_21765).
Step 8: Coproporphyrin III <=> Fe-coproporphyrin III. Fe-coproporphyrin III + 2 H+ <=> Coproporphyrin III + Fe2+ (R11329, EC 4.99.1.9). Catalysed by protoporphyrin/coproporphyrin ferrochelatase: hemH (NAG76_21770).
Step 9: Fe-coproporphyrin III <=> Heme. Fe-coproporphyrin III + 2 Hydrogen peroxide <=> Heme + 2 CO2 + 4 H2O (R11522, EC 1.3.98.5). Catalysed by hydrogen peroxide-dependent heme synthase: NAG76_00515.

[Lysine biosynthesis, DAP aminotransferase pathway, aspartate => lysine (module M00527, complete in this genome)]
Step 1: L-Aspartate <=> 4-Phospho-L-aspartate. Reaction R00480 (dapG, NAG76_21000), as in step 1 of module M00017.
Step 2: 4-Phospho-L-aspartate <=> L-Aspartate 4-semialdehyde. Reaction R02291 (NAG76_16725), as in step 2 of module M00017.
Step 3: L-Aspartate 4-semialdehyde <=> (2S,4S)-4-Hydroxy-2,3,4,5-tetrahydrodipicolinate. L-Aspartate 4-semialdehyde + Pyruvate <=> (2S,4S)-4-Hydroxy-2,3,4,5-tetrahydrodipicolinate + H2O (R10147, EC 4.3.3.7). Catalysed by 4-hydroxy-tetrahydrodipicolinate synthase: dapA (NAG76_16735).
Step 4: (2S,4S)-4-Hydroxy-2,3,4,5-tetrahydrodipicolinate <=> 2,3,4,5-Tetrahydrodipicolinate. 2,3,4,5-Tetrahydrodipicolinate + NAD+ + H2O <=> (2S,4S)-4-Hydroxy-2,3,4,5-tetrahydrodipicolinate + NADH + H+ (R04198, EC 1.17.1.8). Catalysed by 4-hydroxy-tetrahydrodipicolinate reductase: dapB (NAG76_20080). Alternatively: 2,3,4,5-Tetrahydrodipicolinate + NADP+ + H2O <=> (2S,4S)-4-Hydroxy-2,3,4,5-tetrahydrodipicolinate + NADPH + H+ (R04199, EC 1.17.1.8). Catalysed by 4-hydroxy-tetrahydrodipicolinate reductase: dapB.
Step 5: 2,3,4,5-Tetrahydrodipicolinate <=> LL-2,6-Diaminoheptanedioate. LL-2,6-Diaminoheptanedioate + 2-Oxoglutarate <=> 2,3,4,5-Tetrahydrodipicolinate + L-Glutamate + H2O (R07613, EC 2.6.1.83). Catalysed by LL-diaminopimelate aminotransferase: NAG76_13255, NAG76_15335.
Step 6: LL-2,6-Diaminoheptanedioate <=> meso-2,6-Diaminoheptanedioate (R02735, EC 5.1.1.7). Catalysed by diaminopimelate epimerase: dapF (NAG76_15710).
Step 7: meso-2,6-Diaminoheptanedioate <=> L-Lysine. meso-2,6-Diaminoheptanedioate <=> L-Lysine + CO2 (R00451, EC 4.1.1.20). Catalysed by diaminopimelate decarboxylase: lysA (NAG76_20480).

[Deoxyribonucleotide biosynthesis, ADP/GDP/CDP/UDP => dATP/dGTP/dCTP/dUTP (module M00053, complete in this genome)]
Step 1: ADP <=> dADP. dADP + Thioredoxin disulfide + H2O <=> Thioredoxin + ADP (R02017, EC 1.17.4.1). Catalysed by ribonucleoside-diphosphate reductase alpha chain: nrdE (NAG76_14600), NAG76_14700; ribonucleoside-diphosphate reductase beta chain: nrdF (NAG76_14605).
Step 2: dADP <=> dATP. ATP + dADP <=> ADP + dATP (R01137, EC 2.7.4.6). Catalysed by nucleoside-diphosphate kinase: ndk (NAG76_09450), ndk (NAG76_12820), ndk (NAG76_20235).
Step 3: New starting compound: GDP <=> dGDP. dGDP + Thioredoxin disulfide + H2O <=> GDP + Thioredoxin (R02019, EC 1.17.4.1). Catalysed by ribonucleoside-diphosphate reductase alpha chain: nrdE, NAG76_14700; ribonucleoside-diphosphate reductase beta chain: nrdF.
Step 4: dGDP <=> dGTP. ATP + dGDP <=> ADP + dGTP (R01857, EC 2.7.4.6). Catalysed by nucleoside-diphosphate kinase: ndk.
Step 5: New starting compound: CDP <=> dCDP. dCDP + Thioredoxin disulfide + H2O <=> Thioredoxin + CDP (R02024, EC 1.17.4.1). Catalysed by ribonucleoside-diphosphate reductase alpha chain: nrdE, NAG76_14700; ribonucleoside-diphosphate reductase beta chain: nrdF.
Step 6: dCDP <=> dCTP. ATP + dCDP <=> ADP + dCTP (R02326, EC 2.7.4.6). Catalysed by nucleoside-diphosphate kinase: ndk.
Step 7: New starting compound: UDP <=> dUDP. dUDP + Thioredoxin disulfide + H2O <=> Thioredoxin + UDP (R02018, EC 1.17.4.1). Catalysed by ribonucleoside-diphosphate reductase alpha chain: nrdE, NAG76_14700; ribonucleoside-diphosphate reductase beta chain: nrdF.
Step 8: dUDP <=> dUTP. ATP + dUDP <=> ADP + dUTP (R02331, EC 2.7.4.6). Catalysed by nucleoside-diphosphate kinase: ndk.

[PreQ1 biosynthesis, GTP => 7-Aminomethyl-7-deazaguanine (module M00988, complete in this genome)]
Step 1: GTP <=> Formamidopyrimidine nucleoside triphosphate. Reaction R00428 (folE), as in step 1 of module M00126.
Step 2: Formamidopyrimidine nucleoside triphosphate <=> 2,5-Diaminopyrimidine nucleoside triphosphate. Reaction R05046 (folE), as in step 2 of module M00126.
Step 3: 2,5-Diaminopyrimidine nucleoside triphosphate <=> 2,5-Diamino-6-(5'-triphosphoryl-3',4'-trihydroxy-2'-oxopentyl)-amino-4-oxopyrimidine. Reaction R05048 (folE), as in step 3 of module M00126.
Step 4: 2,5-Diamino-6-(5'-triphosphoryl-3',4'-trihydroxy-2'-oxopentyl)-amino-4-oxopyrimidine <=> 7,8-Dihydroneopterin 3'-triphosphate. Reaction R04639 (folE), as in step 4 of module M00126.
Step 5: 7,8-Dihydroneopterin 3'-triphosphate <=> 6-Carboxy-5,6,7,8-tetrahydropterin. 7,8-Dihydroneopterin 3'-triphosphate + H2O <=> 6-Carboxy-5,6,7,8-tetrahydropterin + Acetaldehyde + Triphosphate (R09959, EC 4.1.2.50). Catalysed by 6-pyruvoyltetrahydropterin/6-carboxytetrahydropterin synthase: queD (NAG76_21955).
Step 6: 6-Carboxy-5,6,7,8-tetrahydropterin <=> 7-Carboxy-7-carbaguanine. 6-Carboxy-5,6,7,8-tetrahydropterin <=> 7-Carboxy-7-carbaguanine + Ammonia (R10002, EC 4.3.99.3). Catalysed by 7-carboxy-7-deazaguanine synthase: queE (NAG76_21950).
Step 7: 7-Carboxy-7-carbaguanine <=> 7-Cyano-7-carbaguanine. 2 ATP + Ammonia + 7-Carboxy-7-carbaguanine <=> 2 AMP + 2 Diphosphate + 7-Cyano-7-carbaguanine (R09978, EC 6.3.4.20). Catalysed by 7-cyano-7-deazaguanine synthase: queC (NAG76_21960).
Step 8: 7-Cyano-7-carbaguanine <=> 7-Aminomethyl-7-carbaguanine. 7-Aminomethyl-7-carbaguanine + 2 NADP+ <=> 7-Cyano-7-carbaguanine + 2 NADPH + 2 H+ (R07605, EC 1.7.1.13). Catalysed by 7-cyano-7-deazaguanine reductase: queF (NAG76_21945).

[Shikimate pathway, phosphoenolpyruvate + erythrose-4P => chorismate (module M00022, complete in this genome)]
Step 1: Phosphoenolpyruvate + D-Erythrose 4-phosphate <=> 2-Dehydro-3-deoxy-D-arabino-heptonate 7-phosphate. Phosphoenolpyruvate + D-Erythrose 4-phosphate + H2O <=> 2-Dehydro-3-deoxy-D-arabino-heptonate 7-phosphate + Orthophosphate (R01826, EC 2.5.1.54). Catalysed by 3-deoxy-7-phosphoheptulonate synthase: aroF (NAG76_00225).
Step 2: 2-Dehydro-3-deoxy-D-arabino-heptonate 7-phosphate <=> 3-Dehydroquinate. 2-Dehydro-3-deoxy-D-arabino-heptonate 7-phosphate <=> 3-Dehydroquinate + Orthophosphate (R03083, EC 4.2.3.4). Catalysed by 3-dehydroquinate synthase: aroB (NAG76_20215).
Step 3: 3-Dehydroquinate <=> 3-Dehydroshikimate. 3-Dehydroquinate <=> 3-Dehydroshikimate + H2O (R03084, EC 4.2.1.10). Catalysed by 3-dehydroquinate dehydratase II: aroQ (NAG76_21015).
Step 4: 3-Dehydroshikimate <=> Shikimate. Shikimate + NADP+ <=> 3-Dehydroshikimate + NADPH + H+ (R02413, EC 1.1.1.25). Catalysed by shikimate dehydrogenase: aroE (NAG76_14555).
Step 5: Shikimate <=> Shikimate 3-phosphate. ATP + Shikimate <=> ADP + Shikimate 3-phosphate (R02412, EC 2.7.1.71). Catalysed by shikimate kinase: NAG76_15505.
Step 6: Shikimate 3-phosphate <=> 5-O-(1-Carboxyvinyl)-3-phosphoshikimate. Phosphoenolpyruvate + Shikimate 3-phosphate <=> Orthophosphate + 5-O-(1-Carboxyvinyl)-3-phosphoshikimate (R03460, EC 2.5.1.19). Catalysed by 3-phosphoshikimate 1-carboxyvinyltransferase: aroA (NAG76_15510).
Step 7: 5-O-(1-Carboxyvinyl)-3-phosphoshikimate <=> Chorismate. 5-O-(1-Carboxyvinyl)-3-phosphoshikimate <=> Chorismate + Orthophosphate (R01714, EC 4.2.3.5). Catalysed by chorismate synthase: aroC (NAG76_17320), aroC (NAG76_20220).

[UDP-MurNAc biosynthesis, Fru-6P => UDP-MurNAc (module M00995, complete in this genome)]
Step 1: D-Fructose 6-phosphate <=> D-Glucosamine 6-phosphate. L-Glutamine + D-Fructose 6-phosphate <=> L-Glutamate + D-Glucosamine 6-phosphate (R00768, EC 2.6.1.16). Catalysed by glutamine---fructose-6-phosphate transaminase (isomerizing): glmS (NAG76_08560).
Step 2: D-Glucosamine 6-phosphate <=> alpha-D-Glucosamine 1-phosphate. alpha-D-Glucosamine 1-phosphate <=> D-Glucosamine 6-phosphate (R02060, EC 5.4.2.10). Catalysed by phosphoglucosamine mutase: glmM (NAG76_08555).
Step 3: alpha-D-Glucosamine 1-phosphate <=> N-Acetyl-alpha-D-glucosamine 1-phosphate. Acetyl-CoA + alpha-D-Glucosamine 1-phosphate <=> CoA + N-Acetyl-alpha-D-glucosamine 1-phosphate (R05332, EC 2.3.1.157). Catalysed by bifunctional UDP-N-acetylglucosamine pyrophosphorylase / glucosamine-1-phosphate N-acetyltransferase: glmU (NAG76_07025).
Step 4: N-Acetyl-alpha-D-glucosamine 1-phosphate <=> UDP-N-acetyl-alpha-D-glucosamine. UTP + N-Acetyl-alpha-D-glucosamine 1-phosphate <=> Diphosphate + UDP-N-acetyl-alpha-D-glucosamine (R00416, EC 2.7.7.23). Catalysed by bifunctional UDP-N-acetylglucosamine pyrophosphorylase / glucosamine-1-phosphate N-acetyltransferase: glmU.
Step 5: UDP-N-acetyl-alpha-D-glucosamine <=> UDP-N-acetyl-3-(1-carboxyvinyl)-D-glucosamine. Phosphoenolpyruvate + UDP-N-acetyl-alpha-D-glucosamine <=> UDP-N-acetyl-3-(1-carboxyvinyl)-D-glucosamine + Orthophosphate (R00660, EC 2.5.1.7). Catalysed by UDP-N-acetylglucosamine 1-carboxyvinyltransferase: NAG76_04620, murA (NAG76_07490), murA (NAG76_15235).
Step 6: UDP-N-acetyl-3-(1-carboxyvinyl)-D-glucosamine <=> UDP-N-acetylmuramate. UDP-N-acetylmuramate + NAD+ <=> UDP-N-acetyl-3-(1-carboxyvinyl)-D-glucosamine + NADH + H+ (R03191, EC 1.3.1.98). Catalysed by UDP-N-acetylmuramate dehydrogenase: murB (NAG76_11935), murB (NAG76_15230). Alternatively: UDP-N-acetylmuramate + NADP+ <=> UDP-N-acetyl-3-(1-carboxyvinyl)-D-glucosamine + NADPH + H+ (R03192, EC 1.3.1.98). Catalysed by UDP-N-acetylmuramate dehydrogenase: murB.

[Pyrimidine deoxyribonucleotide biosynthesis, UDP => dTTP (module M00938, complete in this genome)]
Step 1: UDP <=> dUDP. Reaction R02018 (nrdE, NAG76_14700, nrdF), as in step 7 of module M00053.
Step 2: dUDP <=> dUTP. Reaction R02331 (ndk), as in step 8 of module M00053.
Step 3: dUTP <=> dUMP. dUTP + H2O <=> dUMP + Diphosphate (R02100, EC 3.6.1.23). Catalysed by dUTP diphosphatase: dut (NAG76_16705).
Step 4: dUMP <=> dTMP. dUMP + 5,10-Methylenetetrahydrofolate <=> Dihydrofolate + dTMP (R02101, EC 2.1.1.45). Catalysed by thymidylate synthase: NAG76_19140.
Step 5: dTMP <=> dTDP. ATP + dTMP <=> ADP + dTDP (R02094, EC 2.7.4.9). Catalysed by dTMP kinase: tmk (NAG76_06925).
Step 6: dTDP <=> dTTP. ATP + dTDP <=> ADP + dTTP (R02093, EC 2.7.4.6). Catalysed by nucleoside-diphosphate kinase: ndk.

[Ornithine biosynthesis, glutamate => ornithine (module M00028, complete in this genome)]
Step 1: L-Glutamate <=> N-Acetyl-L-glutamate. Acetyl-CoA + L-Glutamate <=> CoA + N-Acetyl-L-glutamate (R00259, EC 2.3.1.1). Catalysed by amino-acid N-acetyltransferase: NAG76_21385; glutamate N-acetyltransferase / amino-acid N-acetyltransferase: argJ (NAG76_07820).
Step 2: N-Acetyl-L-glutamate <=> N-Acetyl-L-glutamate 5-phosphate. ATP + N-Acetyl-L-glutamate <=> ADP + N-Acetyl-L-glutamate 5-phosphate (R02649, EC 2.7.2.8). Catalysed by acetylglutamate kinase: argB (NAG76_07825).
Step 3: N-Acetyl-L-glutamate 5-phosphate <=> N-Acetyl-L-glutamate 5-semialdehyde. N-Acetyl-L-glutamate 5-semialdehyde + Orthophosphate + NADP+ <=> N-Acetyl-L-glutamate 5-phosphate + NADPH + H+ (R03443, EC 1.2.1.38). Catalysed by N-acetyl-gamma-glutamyl-phosphate reductase: argC (NAG76_07815), argC (NAG76_21035).
